One subsystem of mouse brain-specific GEM (BaloniLab/iMiceBrain), a genome-scale metabolic model of Mus musculus: 1729 reactions and 259 genes (part 5 of 11).

reaction | equation | compartment | EC | gene rule | PMID
Ornithine transport via diffusion | Ornithine [extracellular] -> Ornithine [cytoplasm] | several | - | Slc7a2 or Slc7a1 or Slc7a3 | -
Y+LAT2 Utilized transport | Ornithine [cytoplasm] + Sodium [extracellular] + L-Tyrosine [extracellular] -> Ornithine [extracellular] + Sodium [cytoplasm] + L-Tyrosine [cytoplasm] | several | - | Slc7a6 | -
Amino Acid-Polyamine-Organocation (APC) TCDB:2.A.3.8.15 | Ornithine [extracellular] + L-Threonine [cytoplasm] -> Ornithine [cytoplasm] + L-Threonine [extracellular] | several | - | Slc7a9 | -
Y+LAT2 Utilized transport | Ornithine [cytoplasm] + Sodium [extracellular] + L-Methionine [extracellular] -> Ornithine [extracellular] + Sodium [cytoplasm] + L-Methionine [cytoplasm] | several | - | Slc7a6 | -
Amino Acid-Polyamine-Organocation (APC) TCDB:2.A.3.8.1 | L-Methionine [extracellular] + L-Tryptophan [cytoplasm] <-> L-Methionine [cytoplasm] + L-Tryptophan [extracellular] | several | - | Slc7a5 | -
Y+LAT2 Utilized transport | Sodium [extracellular] + L-Methionine [cytoplasm] + L-Valine [extracellular] -> Sodium [cytoplasm] + L-Methionine [extracellular] + L-Valine [cytoplasm] | several | - | Slc7a6 | -
Transport of L-Methionine into the intestinal cells by ATB0 transporter | 2 Sodium [extracellular] + L-Methionine [extracellular] + Chloride [extracellular] -> 2 Sodium [cytoplasm] + L-Methionine [cytoplasm] + Chloride [cytoplasm] | several | - | Slc6a14 | -
Amino Acid-Polyamine-Organocation (APC) TCDB:2.A.3.8.1 | L-Methionine [extracellular] + L-Threonine [cytoplasm] <-> L-Methionine [cytoplasm] + L-Threonine [extracellular] | several | - | Slc7a5 | -
Amino Acid-Polyamine-Organocation (APC) TCDB:2.A.3.8.1 | L-Proline [cytoplasm] + L-Methionine [extracellular] <-> L-Methionine [cytoplasm] + L-Proline [extracellular] | several | - | Slc7a5 | -
Amino Acid-Polyamine-Organocation (APC) TCDB:2.A.3.8.1 | L-Serine [extracellular] + L-Methionine [cytoplasm] <-> L-Serine [cytoplasm] + L-Methionine [extracellular] | several | - | Slc7a5 | -
Y+LAT2 Utilized transport | Sodium [extracellular] + L-Methionine [extracellular] + L-Valine [cytoplasm] -> Sodium [cytoplasm] + L-Methionine [cytoplasm] + L-Valine [extracellular] | several | - | Slc7a6 | -
Amino Acid-Polyamine-Organocation (APC) TCDB:2.A.3.8.1 | L-Tyrosine [cytoplasm] + L-Methionine [extracellular] <-> L-Tyrosine [extracellular] + L-Methionine [cytoplasm] | several | - | Slc7a5 | -
Amino Acid-Polyamine-Organocation (APC) TCDB:2.A.3.8.1 | L-Methionine [extracellular] + L-Valine [cytoplasm] <-> L-Methionine [cytoplasm] + L-Valine [extracellular] | several | - | Slc7a5 | -
Amino Acid-Polyamine-Organocation (APC) TCDB:2.A.3.8.15 | Ornithine [extracellular] + L-Methionine [cytoplasm] -> Ornithine [cytoplasm] + L-Methionine [extracellular] | several | - | Slc7a9 | -
Y+LAT2 Utilized transport | Sodium [extracellular] + L-Methionine [extracellular] + L-Tryptophan [cytoplasm] -> Sodium [cytoplasm] + L-Methionine [cytoplasm] + L-Tryptophan [extracellular] | several | - | Slc7a6 | -
Y+LAT2 Utilized transport | Sodium [extracellular] + L-Tyrosine [extracellular] + L-Methionine [cytoplasm] -> Sodium [cytoplasm] + L-Tyrosine [cytoplasm] + L-Methionine [extracellular] | several | - | Slc7a6 | -
Methionine Transport by B0At3 | Sodium [extracellular] + L-Methionine [extracellular] + Chloride [extracellular] -> Sodium [cytoplasm] + L-Methionine [cytoplasm] + Chloride [cytoplasm] | several | - | Slc6a18 and Cltrn | -
Amino Acid-Polyamine-Organocation (APC) TCDB:2.A.3.8.1 | L-Methionine [extracellular] + L-Phenylalanine [cytoplasm] <-> L-Methionine [cytoplasm] + L-Phenylalanine [extracellular] | several | - | Slc7a5 | -
Y+LAT2 Utilized transport | Sodium [extracellular] + L-Alanine [extracellular] + L-Methionine [cytoplasm] -> Sodium [cytoplasm] + L-Alanine [cytoplasm] + L-Methionine [extracellular] | several | - | Slc7a6 | -
Y+LAT2 Utilized transport | Sodium [extracellular] + L-Lysine [cytoplasm] + L-Methionine [extracellular] -> Sodium [cytoplasm] + L-Lysine [extracellular] + L-Methionine [cytoplasm] | several | - | Slc7a6 | -
Amino Acid-Polyamine-Organocation (APC) TCDB:2.A.3.8.15 | L-Lysine [extracellular] + L-Threonine [cytoplasm] -> L-Lysine [cytoplasm] + L-Threonine [extracellular] | several | - | Slc7a9 | -
Y+LAT2 Utilized transport | Sodium [extracellular] + L-Lysine [cytoplasm] + L-Valine [extracellular] -> Sodium [cytoplasm] + L-Lysine [extracellular] + L-Valine [cytoplasm] | several | - | Slc7a6 | -
Amino Acid-Polyamine-Organocation (APC) TCDB:2.A.3.8.15 | L-Lysine [extracellular] + L-Valine [cytoplasm] -> L-Lysine [cytoplasm] + L-Valine [extracellular] | several | - | Slc7a9 | -
Y+LAT2 Utilized transport | Sodium [extracellular] + L-Alanine [extracellular] + L-Lysine [cytoplasm] -> Sodium [cytoplasm] + L-Alanine [cytoplasm] + L-Lysine [extracellular] | several | - | Slc7a6 | -
Amino Acid-Polyamine-Organocation (APC) TCDB:2.A.3.8.15 | L-Lysine [extracellular] + L-Phenylalanine [cytoplasm] -> L-Lysine [cytoplasm] + L-Phenylalanine [extracellular] | several | - | Slc7a9 | -
Y+LAT2 Utilized transport | Sodium [extracellular] + L-Lysine [cytoplasm] + L-Threonine [extracellular] -> Sodium [cytoplasm] + L-Lysine [extracellular] + L-Threonine [cytoplasm] | several | - | Slc7a6 | -
Transport of L-Lysine into the intestinal cells by ATB0 transporter | 2 Sodium [extracellular] + L-Lysine [extracellular] + Chloride [extracellular] -> 2 Sodium [cytoplasm] + L-Lysine [cytoplasm] + Chloride [cytoplasm] | several | - | Slc6a14 | -
Serine/Lysine Na-dependent exchange (Ser in) | Sodium [extracellular] + L-Serine [extracellular] + L-Lysine [cytoplasm] -> Sodium [cytoplasm] + L-Serine [cytoplasm] + L-Lysine [extracellular] | several | - | Slc7a7 and Slc3a1 | -
Amino Acid-Polyamine-Organocation (APC) TCDB:2.A.3.8.15 | L-Lysine [extracellular] + L-Tryptophan [cytoplasm] -> L-Lysine [cytoplasm] + L-Tryptophan [extracellular] | several | - | Slc7a9 | -
Y+LAT2 Utilized transport | Sodium [extracellular] + L-Lysine [cytoplasm] + L-Tryptophan [extracellular] -> Sodium [cytoplasm] + L-Lysine [extracellular] + L-Tryptophan [cytoplasm] | several | - | Slc7a6 | -
Amino Acid-Polyamine-Organocation (APC) TCDB:2.A.3.8.15 | L-Tyrosine [cytoplasm] + L-Lysine [extracellular] -> L-Tyrosine [extracellular] + L-Lysine [cytoplasm] | several | - | Slc7a9 | -
Y+LAT2 Utilized transport | Sodium [extracellular] + L-Tyrosine [extracellular] + L-Valine [cytoplasm] -> Sodium [cytoplasm] + L-Tyrosine [cytoplasm] + L-Valine [extracellular] | several | - | Slc7a6 | -
Y+LAT2 Utilized transport | Sodium [extracellular] + L-Tyrosine [cytoplasm] + L-Tryptophan [extracellular] -> Sodium [cytoplasm] + L-Tyrosine [extracellular] + L-Tryptophan [cytoplasm] | several | - | Slc7a6 | -
L-tryptophan transport | L-Tryptophan [extracellular] <-> L-Tryptophan [cytoplasm] | several | - | Slc36a4 or Slc16a10 | -
Amino Acid-Polyamine-Organocation (APC) TCDB:2.A.3.8.1 | L-Tryptophan [extracellular] + L-Threonine [cytoplasm] <-> L-Tryptophan [cytoplasm] + L-Threonine [extracellular] | several | - | Slc7a5 | -
L-serine/L-threonine Na-dependent exchange (Thr-L in) | Sodium [extracellular] + L-Serine [cytoplasm] + L-Threonine [extracellular] -> Sodium [cytoplasm] + L-Serine [extracellular] + L-Threonine [cytoplasm] | several | - | Slc1a4 or Slc1a5 | -
L-serine via sodium symport | Sodium [extracellular] + L-Serine [extracellular] -> Sodium [cytoplasm] + L-Serine [cytoplasm] | several | - | Slc38a1 or Slc6a14 or Slc38a2 or Slc38a4 or (Slc6a19 and Cltrn) or (Slc6a19 and Ace2) | -
Major Facilitator(MFS) TCDB:2.A.1.44.1 | L-Serine [extracellular] <-> L-Serine [cytoplasm] | several | - | Slc43a1 | -
Amino Acid-Polyamine-Organocation (APC) TCDB:2.A.3.8.1 | L-Serine [extracellular] + L-Threonine [cytoplasm] <-> L-Serine [cytoplasm] + L-Threonine [extracellular] | several | - | Slc7a5 | -
Serine transport (Na, H coupled) | H+ [cytoplasm] + 2 Sodium [extracellular] + L-Serine [extracellular] <-> H+ [extracellular] + 2 Sodium [cytoplasm] + L-Serine [cytoplasm] | several | - | Slc38a5 | -
Amino Acid-Polyamine-Organocation (APC) TCDB:2.A.3.8.1 | L-Serine [extracellular] + L-Tryptophan [cytoplasm] <-> L-Serine [cytoplasm] + L-Tryptophan [extracellular] | several | - | Slc7a5 | -
Amino Acid-Polyamine-Organocation (APC) TCDB:2.A.3.8.15 | Ornithine [extracellular] + L-Serine [cytoplasm] -> Ornithine [cytoplasm] + L-Serine [extracellular] | several | - | Slc7a9 | -
Y+LAT2 Utilized transport | Ornithine [cytoplasm] + Sodium [extracellular] + L-Proline [extracellular] -> Ornithine [extracellular] + Sodium [cytoplasm] + L-Proline [cytoplasm] | several | - | Slc7a6 | -
Amino Acid-Polyamine-Organocation (APC) TCDB:2.A.3.8.15 | Ornithine [extracellular] + L-Valine [cytoplasm] -> Ornithine [cytoplasm] + L-Valine [extracellular] | several | - | Slc7a9 | -
Y+LAT2 Utilized transport | Ornithine [cytoplasm] + Sodium [extracellular] + L-Phenylalanine [extracellular] -> Ornithine [extracellular] + Sodium [cytoplasm] + L-Phenylalanine [cytoplasm] | several | - | Slc7a6 | -
Amino Acid-Polyamine-Organocation (APC) TCDB:2.A.3.8.15 | Ornithine [extracellular] + L-Tyrosine [cytoplasm] -> Ornithine [cytoplasm] + L-Tyrosine [extracellular] | several | - | Slc7a9 | -
Y+LAT2 Utilized transport | Ornithine [cytoplasm] + Sodium [extracellular] + L-Valine [extracellular] -> Ornithine [extracellular] + Sodium [cytoplasm] + L-Valine [cytoplasm] | several | - | Slc7a6 | -
Amino Acid-Polyamine-Organocation (APC) TCDB:2.A.3.8.15 | Ornithine [extracellular] + L-Phenylalanine [cytoplasm] -> Ornithine [cytoplasm] + L-Phenylalanine [extracellular] | several | - | Slc7a9 | -
Y+LAT2 Utilized transport | Ornithine [cytoplasm] + Sodium [extracellular] + L-Tryptophan [extracellular] -> Ornithine [extracellular] + Sodium [cytoplasm] + L-Tryptophan [cytoplasm] | several | - | Slc7a6 | -
Amino Acid-Polyamine-Organocation (APC) TCDB:2.A.3.8.15 | Ornithine [extracellular] + L-Tryptophan [cytoplasm] -> Ornithine [cytoplasm] + L-Tryptophan [extracellular] | several | - | Slc7a9 | -
Y+LAT2 Utilized transport | Ornithine [cytoplasm] + Sodium [extracellular] + L-Serine [extracellular] -> Ornithine [extracellular] + Sodium [cytoplasm] + L-Serine [cytoplasm] | several | - | Slc7a6 | -
Amino Acid-Polyamine-Organocation (APC) TCDB:2.A.3.8.15 | Ornithine [extracellular] + L-Proline [cytoplasm] -> Ornithine [cytoplasm] + L-Proline [extracellular] | several | - | Slc7a9 | -
Amino Acid-Polyamine-Organocation (APC) TCDB:2.A.3.8.1 | L-Proline [extracellular] + L-Threonine [cytoplasm] <-> L-Proline [cytoplasm] + L-Threonine [extracellular] | several | - | Slc7a5 | -
Amino Acid-Polyamine-Organocation (APC) TCDB:2.A.3.8.1 | L-Tyrosine [extracellular] + L-Proline [cytoplasm] <-> L-Tyrosine [cytoplasm] + L-Proline [extracellular] | several | - | Slc7a5 | -
Amino Acid-Polyamine-Organocation (APC) TCDB:2.A.3.8.1 | L-Serine [extracellular] + L-Proline [cytoplasm] <-> L-Serine [cytoplasm] + L-Proline [extracellular] | several | - | Slc7a5 | -
Na+/Proline-L symporter | Sodium [extracellular] + L-Proline [extracellular] -> Sodium [cytoplasm] + L-Proline [cytoplasm] | several | - | Slc38a4 or Slc38a1 or Slc38a2 or (Slc6a19 and Cltrn) or (Slc6a19 and Ace2) | -
Y+LAT2 Utilized transport | Sodium [extracellular] + L-Proline [cytoplasm] + L-Phenylalanine [extracellular] -> Sodium [cytoplasm] + L-Proline [extracellular] + L-Phenylalanine [cytoplasm] | several | - | Slc7a6 | -
Y+LAT2 Utilized transport | Sodium [extracellular] + L-Phenylalanine [cytoplasm] + L-Valine [extracellular] -> Sodium [cytoplasm] + L-Phenylalanine [extracellular] + L-Valine [cytoplasm] | several | - | Slc7a6 | -
Y+LAT2 Utilized transport | Sodium [extracellular] + L-Phenylalanine [extracellular] + L-Threonine [cytoplasm] -> Sodium [cytoplasm] + L-Phenylalanine [cytoplasm] + L-Threonine [extracellular] | several | - | Slc7a6 | -
Y+LAT2 Utilized transport | Sodium [extracellular] + L-Tyrosine [extracellular] + L-Phenylalanine [cytoplasm] -> Sodium [cytoplasm] + L-Tyrosine [cytoplasm] + L-Phenylalanine [extracellular] | several | - | Slc7a6 | -
Y+LAT2 Utilized transport | Sodium [extracellular] + L-Phenylalanine [extracellular] + L-Valine [cytoplasm] -> Sodium [cytoplasm] + L-Phenylalanine [cytoplasm] + L-Valine [extracellular] | several | - | Slc7a6 | -
L-phenylalanine transport via diffusion (extracellular to cytosol) | L-Phenylalanine [extracellular] <-> L-Phenylalanine [cytoplasm] | several | - | Slc16a10 or Slc43a2 or Slc43a1 | -
Transport of L-Tyrosine into the cell and efflux of L-Phenylalanine out of the cell by LAT2 on the basolateral surfaces of kidney and intestine and Amino Acid-Polyamine-Organocation (APC) TCDB:2.A.3.8.1 | L-Tyrosine [extracellular] + L-Phenylalanine [cytoplasm] <-> L-Tyrosine [cytoplasm] + L-Phenylalanine [extracellular] | several | - | Slc7a8 | -
Transport of L-Phenylalanine into the intestinal cells by ATB0 transporter | 2 Sodium [extracellular] + L-Phenylalanine [extracellular] + Chloride [extracellular] -> 2 Sodium [cytoplasm] + L-Phenylalanine [cytoplasm] + Chloride [cytoplasm] | several | - | Slc6a14 | -
Y+LAT2 Utilized transport | Sodium [extracellular] + L-Tryptophan [extracellular] + L-Phenylalanine [cytoplasm] -> Sodium [cytoplasm] + L-Tryptophan [cytoplasm] + L-Phenylalanine [extracellular] | several | - | Slc7a6 | -
Amino Acid-Polyamine-Organocation (APC) TCDB:2.A.3.8.1 | L-Tryptophan [extracellular] + L-Phenylalanine [cytoplasm] <-> L-Tryptophan [cytoplasm] + L-Phenylalanine [extracellular] | several | - | Slc7a5 | -
L-phenylalanine transport in via sodium symport | Sodium [extracellular] + L-Phenylalanine [extracellular] -> Sodium [cytoplasm] + L-Phenylalanine [cytoplasm] | several | - | Slc38a2 or Slc7a3 or Slc6a14 or Slc7a2 or Slc38a1 or Slc7a1 or Slc38a4 or (Slc6a19 and (Cltrn or Ace2)) | -
Transport of L-Valine into the cell and efflux of L-Phenylalanine out of the cell by LAT2 on the basolateral surfaces of kidney and intestine and Amino Acid-Polyamine-Organocation (APC) TCDB:2.A.3.8.1 | L-Phenylalanine [cytoplasm] + L-Valine [extracellular] <-> L-Phenylalanine [extracellular] + L-Valine [cytoplasm] | several | - | Slc7a8 | -
Y+LAT2 Utilized transport | Sodium [extracellular] + L-Tyrosine [cytoplasm] + L-Phenylalanine [extracellular] -> Sodium [cytoplasm] + L-Tyrosine [extracellular] + L-Phenylalanine [cytoplasm] | several | - | Slc7a6 | -
Y+LAT2 Utilized transport | Sodium [extracellular] + L-Phenylalanine [cytoplasm] + L-Threonine [extracellular] -> Sodium [cytoplasm] + L-Phenylalanine [extracellular] + L-Threonine [cytoplasm] | several | - | Slc7a6 | -
Phenylalanine Transport by B0At3 | Sodium [extracellular] + L-Phenylalanine [extracellular] + Chloride [extracellular] -> Sodium [cytoplasm] + L-Phenylalanine [cytoplasm] + Chloride [cytoplasm] | several | - | Slc6a18 and Cltrn | -
Y+LAT2 Utilized transport | Sodium [extracellular] + L-Methionine [extracellular] + L-Phenylalanine [cytoplasm] -> Sodium [cytoplasm] + L-Methionine [cytoplasm] + L-Phenylalanine [extracellular] | several | - | Slc7a6 | -
Y+LAT2 Utilized transport | Sodium [extracellular] + L-Serine [extracellular] + L-Methionine [cytoplasm] -> Sodium [cytoplasm] + L-Serine [cytoplasm] + L-Methionine [extracellular] | several | - | Slc7a6 | -
Y+LAT2 Utilized transport | Sodium [extracellular] + L-Proline [cytoplasm] + L-Methionine [extracellular] -> Sodium [cytoplasm] + L-Methionine [cytoplasm] + L-Proline [extracellular] | several | - | Slc7a6 | -
HMR 9617 | Sodium [extracellular] + L-Proline [extracellular] + Chloride [extracellular] -> Sodium [cytoplasm] + L-Proline [cytoplasm] + Chloride [cytoplasm] | several | - | Slc6a7 | -
Y+LAT2 Utilized transport | Sodium [extracellular] + L-Proline [cytoplasm] + L-Valine [extracellular] -> Sodium [cytoplasm] + L-Proline [extracellular] + L-Valine [cytoplasm] | several | - | Slc7a6 | -
PROt4 LPAREN 2 RPAREN r | 2 Sodium [extracellular] + L-Proline [extracellular] <-> 2 Sodium [cytoplasm] + L-Proline [cytoplasm] | several | - | Slc6a7 | -
Y+LAT2 Utilized transport | Sodium [extracellular] + L-Serine [extracellular] + L-Proline [cytoplasm] -> Sodium [cytoplasm] + L-Serine [cytoplasm] + L-Proline [extracellular] | several | - | Slc7a6 | -
Transport of L-Proline by the apical IMINO amino acid transporters in kidney and intestine | 2 Sodium [extracellular] + L-Proline [extracellular] + Chloride [extracellular] -> 2 Sodium [cytoplasm] + L-Proline [cytoplasm] + Chloride [cytoplasm] | several | - | Slc6a20a and Cltrn | -
Y+LAT2 Utilized transport | Sodium [extracellular] + L-Tyrosine [extracellular] + L-Proline [cytoplasm] -> Sodium [cytoplasm] + L-Tyrosine [cytoplasm] + L-Proline [extracellular] | several | - | Slc7a6 | -
Amino Acid-Polyamine-Organocation (APC) TCDB:2.A.3.8.1 | L-Proline [extracellular] + L-Valine [cytoplasm] <-> L-Proline [cytoplasm] + L-Valine [extracellular] | several | - | Slc7a5 | -
Y+LAT2 Utilized transport | Sodium [extracellular] + L-Glutamine [extracellular] + L-Proline [cytoplasm] -> Sodium [cytoplasm] + L-Glutamine [cytoplasm] + L-Proline [extracellular] | several | - | Slc7a6 | -
Y+LAT2 Utilized transport | Sodium [extracellular] + L-Proline [extracellular] + L-Valine [cytoplasm] -> Sodium [cytoplasm] + L-Proline [cytoplasm] + L-Valine [extracellular] | several | - | Slc7a6 | -
Y+LAT2 Utilized transport | Sodium [extracellular] + L-Alanine [extracellular] + L-Proline [cytoplasm] -> Sodium [cytoplasm] + L-Alanine [cytoplasm] + L-Proline [extracellular] | several | - | Slc7a6 | -
Y+LAT2 Utilized transport | Sodium [extracellular] + L-Tyrosine [cytoplasm] + L-Valine [extracellular] -> Sodium [cytoplasm] + L-Tyrosine [extracellular] + L-Valine [cytoplasm] | several | - | Slc7a6 | -
L-tyrosine transport in via sodium symport | Sodium [extracellular] + L-Tyrosine [extracellular] -> Sodium [cytoplasm] + L-Tyrosine [cytoplasm] | several | - | Slc6a14 or (Slc6a19 and Cltrn) or (Slc6a19 and Ace2) | -
Y+LAT2 Utilized transport | Sodium [extracellular] + L-Tyrosine [cytoplasm] + L-Threonine [extracellular] -> Sodium [cytoplasm] + L-Tyrosine [extracellular] + L-Threonine [cytoplasm] | several | - | Slc7a6 | -
Y+LAT2 Utilized transport | Sodium [extracellular] + L-Tyrosine [extracellular] + L-Threonine [cytoplasm] -> Sodium [cytoplasm] + L-Tyrosine [cytoplasm] + L-Threonine [extracellular] | several | - | Slc7a6 | -
Amino Acid-Polyamine-Organocation (APC) TCDB:2.A.3.8.1 | L-Threonine [cytoplasm] + L-Valine [extracellular] <-> L-Threonine [extracellular] + L-Valine [cytoplasm] | several | - | Slc7a5 | -
Transport of L-Threonine into the intestinal cells by ATB0 transporter | 2 Sodium [extracellular] + L-Threonine [extracellular] + Chloride [extracellular] -> 2 Sodium [cytoplasm] + L-Threonine [cytoplasm] + Chloride [cytoplasm] | several | - | Slc6a14 | -
L-serine/L-threonine Na-dependent exchange (Ser-L in) | Sodium [extracellular] + L-Serine [extracellular] + L-Threonine [cytoplasm] -> Sodium [cytoplasm] + L-Serine [cytoplasm] + L-Threonine [extracellular] | several | - | Slc1a4 or Slc1a5 | -
Amino Acid-Polyamine-Organocation (APC) TCDB:2.A.3.8.1 | L-Serine [extracellular] + L-Tyrosine [cytoplasm] <-> L-Serine [cytoplasm] + L-Tyrosine [extracellular] | several | - | Slc7a5 | -
Y+LAT2 Utilized transport | Sodium [extracellular] + L-Serine [cytoplasm] + L-Valine [extracellular] -> Sodium [cytoplasm] + L-Serine [extracellular] + L-Valine [cytoplasm] | several | - | Slc7a6 | -
Transport of L-Serine into the intestinal cells by ATB0 transporter | 2 Sodium [extracellular] + L-Serine [extracellular] + Chloride [extracellular] -> 2 Sodium [cytoplasm] + L-Serine [cytoplasm] + Chloride [cytoplasm] | several | - | Slc6a14 | -
Y+LAT2 Utilized transport | Sodium [extracellular] + L-Serine [cytoplasm] + L-Tyrosine [extracellular] -> Sodium [cytoplasm] + L-Serine [extracellular] + L-Tyrosine [cytoplasm] | several | - | Slc7a6 | -
Serine Transport by B0At3 | Sodium [extracellular] + L-Serine [extracellular] + Chloride [extracellular] -> Sodium [cytoplasm] + L-Serine [cytoplasm] + Chloride [cytoplasm] | several | - | Slc6a18 and Cltrn | -
Amino Acid-Polyamine-Organocation (APC) TCDB:2.A.3.8.1 | L-Serine [extracellular] + L-Valine [cytoplasm] <-> L-Serine [cytoplasm] + L-Valine [extracellular] | several | - | Slc7a5 | -
L-alanine/L-serine Na-dependent exchange (Ala-L in) | Sodium [extracellular] + L-Serine [cytoplasm] + L-Alanine [extracellular] -> Sodium [cytoplasm] + L-Serine [extracellular] + L-Alanine [cytoplasm] | several | - | Slc1a4 or Slc1a5 | -
Y+LAT2 Utilized transport | Sodium [extracellular] + L-Serine [extracellular] + L-Tyrosine [cytoplasm] -> Sodium [cytoplasm] + L-Serine [cytoplasm] + L-Tyrosine [extracellular] | several | - | Slc7a6 | -
L-serine/L-asparagine Na-dependent exchange (Asn-L in) | Sodium [extracellular] + L-Serine [cytoplasm] + L-Asparagine [extracellular] -> Sodium [cytoplasm] + L-Serine [extracellular] + L-Asparagine [cytoplasm] | several | - | Slc1a5 | -
Y+LAT2 Utilized transport | Sodium [extracellular] + L-Serine [extracellular] + L-Valine [cytoplasm] -> Sodium [cytoplasm] + L-Serine [cytoplasm] + L-Valine [extracellular] | several | - | Slc7a6 | -
Amino Acid-Polyamine-Organocation (APC) TCDB:2.A.3.8.1 | L-Tryptophan [extracellular] + L-Valine [cytoplasm] <-> L-Tryptophan [cytoplasm] + L-Valine [extracellular] | several | - | Slc7a5 | -
Y+LAT2 Utilized transport | Sodium [extracellular] + L-Tyrosine [extracellular] + L-Tryptophan [cytoplasm] -> Sodium [cytoplasm] + L-Tyrosine [cytoplasm] + L-Tryptophan [extracellular] | several | - | Slc7a6 | -
Tyrptophan Transport by B0At3 | Sodium [extracellular] + L-Tryptophan [extracellular] + Chloride [extracellular] -> Sodium [cytoplasm] + L-Tryptophan [cytoplasm] + Chloride [cytoplasm] | several | - | Slc6a18 and Cltrn | -
Y+LAT2 Utilized transport | Sodium [extracellular] + L-Tryptophan [cytoplasm] + L-Valine [extracellular] -> Sodium [cytoplasm] + L-Tryptophan [extracellular] + L-Valine [cytoplasm] | several | - | Slc7a6 | -
Y+LAT2 Utilized transport | Sodium [extracellular] + L-Tryptophan [extracellular] + L-Threonine [cytoplasm] -> Sodium [cytoplasm] + L-Tryptophan [cytoplasm] + L-Threonine [extracellular] | several | - | Slc7a6 | -
Y+LAT2 Utilized transport | Sodium [extracellular] + L-Threonine [extracellular] + L-Valine [cytoplasm] -> Sodium [cytoplasm] + L-Threonine [cytoplasm] + L-Valine [extracellular] | several | - | Slc7a6 | -
Major Facilitator(MFS) TCDB:2.A.1.44.1 | L-Threonine [extracellular] <-> L-Threonine [cytoplasm] | several | - | Slc43a1 | -
L-valine transport via diffusion (extracellular to cytosol) | L-Valine [extracellular] <-> L-Valine [cytoplasm] | several | - | Slc43a1 or Slc43a2 | -
Amino Acid-Polyamine-Organocation (APC) TCDB:2.A.3.8.1 | L-Tyrosine [extracellular] + L-Valine [cytoplasm] <-> L-Tyrosine [cytoplasm] + L-Valine [extracellular] | several | - | Slc7a5 | -
Amino Acid-Polyamine-Organocation (APC) TCDB:2.A.3.8.1 | L-Tyrosine [cytoplasm] + L-Tryptophan [extracellular] <-> L-Tyrosine [extracellular] + L-Tryptophan [cytoplasm] | several | - | Slc7a5 | -
Y+LAT2 Utilized transport | Sodium [extracellular] + L-Serine [extracellular] + L-Tryptophan [cytoplasm] -> Sodium [cytoplasm] + L-Serine [cytoplasm] + L-Tryptophan [extracellular] | several | - | Slc7a6 | -
Transport of L-Tryptophan into the intestinal cells by ATB0 transporter | 2 Sodium [extracellular] + L-Tryptophan [extracellular] + Chloride [extracellular] -> 2 Sodium [cytoplasm] + L-Tryptophan [cytoplasm] + Chloride [cytoplasm] | several | - | Slc6a14 | -
Y+LAT2 Utilized transport | Sodium [extracellular] + L-Alanine [extracellular] + L-Tryptophan [cytoplasm] -> Sodium [cytoplasm] + L-Alanine [cytoplasm] + L-Tryptophan [extracellular] | several | - | Slc7a6 | -
L-tryptophan transport in via sodium symport | Sodium [extracellular] + L-Tryptophan [extracellular] -> Sodium [cytoplasm] + L-Tryptophan [cytoplasm] | several | - | Slc6a14 or (Slc6a19 and Cltrn) or (Slc6a19 and Ace2) | -
Y+LAT2 Utilized transport | Sodium [extracellular] + L-Tryptophan [extracellular] + L-Valine [cytoplasm] -> Sodium [cytoplasm] + L-Tryptophan [cytoplasm] + L-Valine [extracellular] | several | - | Slc7a6 | -
Valine Transport by B0At3 | Sodium [extracellular] + Chloride [extracellular] + L-Valine [extracellular] -> Sodium [cytoplasm] + Chloride [cytoplasm] + L-Valine [cytoplasm] | several | - | Slc6a18 and Cltrn | -
Y+LAT2 Utilized transport | Sodium [extracellular] + L-Cysteine [extracellular] + L-Valine [cytoplasm] -> Sodium [cytoplasm] + L-Cysteine [cytoplasm] + L-Valine [extracellular] | several | - | Slc7a6 | -
Transport of L-Valine into the intestinal cells by ATB0 transporter | 2 Sodium [extracellular] + Chloride [extracellular] + L-Valine [extracellular] -> 2 Sodium [cytoplasm] + Chloride [cytoplasm] + L-Valine [cytoplasm] | several | - | Slc6a14 | -
L-valine transport in via sodium symport | Sodium [extracellular] + L-Valine [extracellular] -> Sodium [cytoplasm] + L-Valine [cytoplasm] | several | - | Slc6a14 or (Slc6a19 and Cltrn) or (Slc6a19 and Ace2) | -
Tyrosine Transport by B0At3 | Sodium [extracellular] + L-Tyrosine [extracellular] + Chloride [extracellular] -> Sodium [cytoplasm] + L-Tyrosine [cytoplasm] + Chloride [cytoplasm] | several | - | Slc6a18 and Cltrn | -
Transport of L-Tyrosine into the intestinal cells by ATB0 transporter | 2 Sodium [extracellular] + L-Tyrosine [extracellular] + Chloride [extracellular] -> 2 Sodium [cytoplasm] + L-Tyrosine [cytoplasm] + Chloride [cytoplasm] | several | - | Slc6a14 | -
L-threonine  via sodium symport | Sodium [extracellular] + L-Threonine [extracellular] -> Sodium [cytoplasm] + L-Threonine [cytoplasm] | several | - | Slc6a14 or Slc38a1 or Slc38a2 or (Slc6a19 and Cltrn) or (Slc6a19 and Ace2) | -
Y+LAT2 Utilized transport | Sodium [extracellular] + L-Threonine [extracellular] + L-Homoserine [cytoplasm] -> Sodium [cytoplasm] + L-Threonine [cytoplasm] + L-Homoserine [extracellular] | several | - | Slc7a6 | -
Y+LAT2 Utilized transport | Sodium [extracellular] + L-Serine [extracellular] + L-Phenylalanine [cytoplasm] -> Sodium [cytoplasm] + L-Serine [cytoplasm] + L-Phenylalanine [extracellular] | several | - | Slc7a6 | -
Y+LAT2 Utilized transport | Sodium [extracellular] + L-Leucine [cytoplasm] + L-Phenylalanine [extracellular] -> Sodium [cytoplasm] + L-Leucine [extracellular] + L-Phenylalanine [cytoplasm] | several | - | Slc7a6 | -
Y+LAT2 Utilized transport | Sodium [extracellular] + L-Phenylalanine [cytoplasm] + L-Cysteine [extracellular] -> Sodium [cytoplasm] + L-Cysteine [cytoplasm] + L-Phenylalanine [extracellular] | several | - | Slc7a6 | -
L-methionine transport in via sodium symport | Sodium [extracellular] + L-Methionine [extracellular] -> Sodium [cytoplasm] + L-Methionine [cytoplasm] | several | - | Slc38a1 or Slc6a14 or Slc38a2 or Slc22a5 or (Slc6a19 and Cltrn) or (Slc6a19 and Ace2) | -
L-lysine transport in via sodium symport | Sodium [extracellular] + L-Lysine [extracellular] -> Sodium [cytoplasm] + L-Lysine [cytoplasm] | several | - | Slc6a14 or Slc22a5 | -
Amino Acid-Polyamine-Organocation (APC) TCDB:2.A.3.8.15 | L-Leucine [cytoplasm] + L-Histidine [extracellular] -> L-Histidine [cytoplasm] + L-Leucine [extracellular] | several | - | Slc7a9 | -
SRTNt6 LPAREN 2 RPAREN r | 2 Sodium [extracellular] + 2 Potassium [cytoplasm] + Serotonin [extracellular] <-> 2 Sodium [cytoplasm] + 2 Potassium [extracellular] + Serotonin [cytoplasm] | several | - | Slc6a4 | -
Resistance-Nodulation-Cell Division (RND) TCDB:2.A.60.1.14 | Bicarbonate [cytoplasm] + Reduced Glutathione [cytoplasm] + Serotonin [extracellular] <-> Bicarbonate [extracellular] + Reduced Glutathione [extracellular] + Serotonin [cytoplasm] | several | - | Slco1a5 | -
Resistance-Nodulation-Cell Division (RND) TCDB:2.A.60.1.5 | Bicarbonate [cytoplasm] + Reduced Glutathione [cytoplasm] + Leukotriene C4 [extracellular] <-> Bicarbonate [extracellular] + Leukotriene C4 [cytoplasm] + Reduced Glutathione [extracellular] | several | - | Slco2b1 | -
Resistance-Nodulation-Cell Division (RND) TCDB:2.A.60.1.5 | Bicarbonate [cytoplasm] + Reduced Glutathione [cytoplasm] + Bis(Beta-Glucosyluronate)Bilirubin [extracellular] <-> Bicarbonate [extracellular] + Reduced Glutathione [extracellular] + Bis(Beta-Glucosyluronate)Bilirubin [cytoplasm] | several | - | Slco2b1 | -
Bilirubin beta-diglucuronide transport via bicarbonate countertransport | Bicarbonate [cytoplasm] + Bis(Beta-Glucosyluronate)Bilirubin [extracellular] <-> Bicarbonate [extracellular] + Bis(Beta-Glucosyluronate)Bilirubin [cytoplasm] | several | - | Slco2b1 | -
Bilirubin beta-diglucuronide transport MDR | H2O [cytoplasm] + ATP [cytoplasm] + Bis(Beta-Glucosyluronate)Bilirubin [cytoplasm] -> H+ [cytoplasm] + ADP [cytoplasm] + Orthophosphate [cytoplasm] + Bis(Beta-Glucosyluronate)Bilirubin [extracellular] | several | - | Abcc1 or Abcc2 or Abcc3 | -
Resistance-Nodulation-Cell Division (RND) TCDB:2.A.60.1.5 | Bicarbonate [cytoplasm] + Bis(Beta-Glucosyluronate)Bilirubin [extracellular] + Glutathionyl-Leuc4 [cytoplasm] -> Bicarbonate [extracellular] + Bis(Beta-Glucosyluronate)Bilirubin [cytoplasm] + Glutathionyl-Leuc4 [extracellular] | several | - | Slco2b1 | -
Leukotriene C4 transport via bicarbonate countertransport | Bicarbonate [cytoplasm] + Leukotriene C4 [extracellular] <-> Bicarbonate [extracellular] + Leukotriene C4 [cytoplasm] | several | - | Slco2b1 or Slco1b2 | -
Bicarbonate transport (Na/HCO3 cotransport) | Sodium [extracellular] + Bicarbonate [extracellular] <-> Sodium [cytoplasm] + Bicarbonate [cytoplasm] | several | - | Slc4a7 | -
Bicarbonate transport (Na/HCO3 1:2 cotransport) | Sodium [extracellular] + 2 Bicarbonate [extracellular] <-> Sodium [cytoplasm] + 2 Bicarbonate [cytoplasm] | several | - | Slc4a5 or Slc4a4 | -
Cholate transport via bicarbonate countertransport | Bicarbonate [cytoplasm] + Cholate [extracellular] <-> Bicarbonate [extracellular] + Cholate [cytoplasm] | several | - | Slco1a5 or Slco2b1 | -
ABC bile acid transporter | H2O [cytoplasm] + ATP [cytoplasm] + Cholate [cytoplasm] -> H+ [cytoplasm] + ADP [cytoplasm] + Orthophosphate [cytoplasm] + Cholate [extracellular] | several | - | Abcc3 or Abcb11 | -
Resistance-Nodulation-Cell Division (RND) TCDB:2.A.60.1.14 | Bicarbonate [cytoplasm] + 1-(S-Glutathionyl)-2,4-Dinitrobenzene [cytoplasm] + Cholate [extracellular] -> Bicarbonate [extracellular] + 1-(S-Glutathionyl)-2,4-Dinitrobenzene [extracellular] + Cholate [cytoplasm] | several | - | Slco1a5 | -
Resistance-Nodulation-Cell Division (RND) TCDB:2.A.60.1.14 | Bicarbonate [cytoplasm] + Reduced Glutathione [cytoplasm] + Cholate [extracellular] <-> Bicarbonate [extracellular] + Cholate [cytoplasm] + Reduced Glutathione [extracellular] | several | - | Slco1a5 | -
Resistance-Nodulation-Cell Division (RND) TCDB:2.A.60.1.14 | Bicarbonate [cytoplasm] + Reduced Glutathione [cytoplasm] + Taurocholic acid [extracellular] <-> Bicarbonate [extracellular] + Reduced Glutathione [extracellular] + Taurocholic acid [cytoplasm] | several | - | Slco1a5 | -
Resistance-Nodulation-Cell Division (RND) TCDB:2.A.60.1.14 | Bicarbonate [cytoplasm] + Reduced Glutathione [cytoplasm] + Sulfoglycolithocholate [extracellular] <-> Bicarbonate [extracellular] + Reduced Glutathione [extracellular] + Sulfoglycolithocholate [cytoplasm] | several | - | Slco1a5 | -
Resistance-Nodulation-Cell Division (RND) TCDB:2.A.60.1.2 | Bicarbonate [cytoplasm] + Reduced Glutathione [cytoplasm] + Prostaglandin-F1Alpha [extracellular] <-> Bicarbonate [extracellular] + Reduced Glutathione [extracellular] + Prostaglandin-F1Alpha [cytoplasm] | several | - | Slco2a1 | -
Resistance-Nodulation-Cell Division (RND) TCDB:2.A.60.1.14 | Bicarbonate [cytoplasm] + Reduced Glutathione [cytoplasm] + 3,3,5-Triiodo-L-Thyronine [extracellular] <-> Bicarbonate [extracellular] + 3,3,5-Triiodo-L-Thyronine [cytoplasm] + Reduced Glutathione [extracellular] | several | - | Slco1a5 | -
Resistance-Nodulation-Cell Division (RND) TCDB:2.A.60.1.2 | Bicarbonate [cytoplasm] + Reduced Glutathione [cytoplasm] + Leukotriene D4 [extracellular] <-> Bicarbonate [extracellular] + Leukotriene D4 [cytoplasm] + Reduced Glutathione [extracellular] | several | - | Slco2a1 | -
Resistance-Nodulation-Cell Division (RND) TCDB:2.A.60.1.2 | Bicarbonate [cytoplasm] + Reduced Glutathione [cytoplasm] + Prostaglandin-D1 [extracellular] <-> Bicarbonate [extracellular] + Reduced Glutathione [extracellular] + Prostaglandin-D1 [cytoplasm] | several | - | Slco2a1 | -
Resistance-Nodulation-Cell Division (RND) TCDB:2.A.60.1.2 | Bicarbonate [cytoplasm] + Reduced Glutathione [cytoplasm] + Prostaglandin E1 [extracellular] <-> Bicarbonate [extracellular] + Reduced Glutathione [extracellular] + Prostaglandin E1 [cytoplasm] | several | - | Slco2a1 | -
Resistance-Nodulation-Cell Division (RND) TCDB:2.A.60.1.14 | Bicarbonate [cytoplasm] + Reduced Glutathione [cytoplasm] + Prostaglandin E2 [extracellular] <-> Bicarbonate [extracellular] + Prostaglandin E2 [cytoplasm] + Reduced Glutathione [extracellular] | several | - | Slco1a5 | -
Resistance-Nodulation-Cell Division (RND) TCDB:2.A.60.1.14 | Bicarbonate [cytoplasm] + Reduced Glutathione [cytoplasm] + Histamine [extracellular] <-> Histamine [cytoplasm] + Bicarbonate [extracellular] + Reduced Glutathione [extracellular] | several | - | Slco1a5 | -
Resistance-Nodulation-Cell Division (RND) TCDB:2.A.60.1.14 | Bicarbonate [cytoplasm] + Reduced Glutathione [cytoplasm] + Lithocholate [extracellular] <-> Bicarbonate [extracellular] + Reduced Glutathione [extracellular] + Lithocholate [cytoplasm] | several | - | Slco1a5 | -
Transport of Lithocholate, Sodium Symport | Sodium [cytoplasm] + Lithocholate [cytoplasm] <-> Sodium [extracellular] + Lithocholate [extracellular] | several | - | Slc10a1 | -
Resistance-Nodulation-Cell Division (RND) TCDB:2.A.60.1.14 | Bicarbonate [cytoplasm] + S-Glutathionyl-Ethacrynic-Acid [cytoplasm] + Lithocholate [extracellular] -> Bicarbonate [extracellular] + S-Glutathionyl-Ethacrynic-Acid [extracellular] + Lithocholate [cytoplasm] | several | - | Slco1a5 | -
Transport of Lithocholate, Active Transport | H2O [cytoplasm] + ATP [cytoplasm] + Lithocholate [cytoplasm] -> H+ [cytoplasm] + ADP [cytoplasm] + Orthophosphate [cytoplasm] + Lithocholate [extracellular] | several | - | Abcb11 or Abcc3 | -
Resistance-Nodulation-Cell Division (RND) TCDB:2.A.60.1.14 | Bicarbonate [cytoplasm] + Glutathionyl-Leuc4 [cytoplasm] + Lithocholate [extracellular] -> Bicarbonate [extracellular] + Glutathionyl-Leuc4 [extracellular] + Lithocholate [cytoplasm] | several | - | Slco1a5 | -
T3 transport via bicarbonate countertransport | Bicarbonate [cytoplasm] + 3,3,5-Triiodo-L-Thyronine [extracellular] <-> Bicarbonate [extracellular] + 3,3,5-Triiodo-L-Thyronine [cytoplasm] | several | - | Slco1b2 or Slco4a1 or Slco2b1 or Slco1a5 or Slco1c1 | -
Glycodeoxycholic acid 3-sulfate via bicarbonate countertransport | Bicarbonate [cytoplasm] + Glycodeoxycholic acid 3-sulfate [extracellular] <-> Bicarbonate [extracellular] + Glycodeoxycholic acid 3-sulfate [cytoplasm] | several | - | Slco1b2 or Slco2b1 | -

Subsystem: Transport, extracellular